# Butanoate metabolism - Brucella melitensis bv. 3 Ether
KEGG pathway bmee00650
Organism: Brucella melitensis bv. 3 Ether (Prokaryotes > Bacteria > Alphaproteobacteria > Brucella)
Derived from the reference map by orthology, which does not show that the pathway is active here.
Class: Metabolism > Carbohydrate metabolism

[GABA (gamma-Aminobutyrate) shunt (module M00027, partly present)]
(1) L-Glutamate => 4-Aminobutanoate. Reaction R00261. No gene is listed for this step.
(2) 4-Aminobutanoate <=> Succinate semialdehyde. 4-Aminobutanoate + Pyruvate <=> Succinate semialdehyde + L-Alanine (R10178, EC 2.6.1.96). Catalysed by 4-aminobutyrate---pyruvate transaminase: DK62_1223.
(3) Succinate semialdehyde => Succinate. Succinate semialdehyde + NAD+ + H2O <=> Succinate + NADH + H+ (R00713, EC 1.2.1.16). Catalysed by succinate-semialdehyde dehydrogenase / glutarate-semialdehyde dehydrogenase: DK62_1903, DK62_2381, DK62_3028. Alternatively: Succinate semialdehyde + NADP+ + H2O <=> Succinate + NADPH + H+ (R00714, EC 1.2.1.16, 1.2.1.79). Catalysed by succinate-semialdehyde dehydrogenase / glutarate-semialdehyde dehydrogenase: DK62_1903, DK62_2381, DK62_3028.

[Ketone body biosynthesis, acetyl-CoA => acetoacetate/3-hydroxybutyrate/acetone (module M00088, partly present)]
(1) Acetyl-CoA <=> Acetoacetyl-CoA. 2 Acetyl-CoA <=> CoA + Acetoacetyl-CoA (R00238, EC 2.3.1.9). Catalysed by acetyl-CoA C-acetyltransferase: phbA (DK62_1788), DK62_2653, DK62_2976.
(2) Acetoacetyl-CoA + Acetyl-CoA => (S)-3-Hydroxy-3-methylglutaryl-CoA. Reaction R01978. No gene is listed for this step.
(3) (S)-3-Hydroxy-3-methylglutaryl-CoA => Acetoacetate + Acetyl-CoA. (S)-3-Hydroxy-3-methylglutaryl-CoA <=> Acetyl-CoA + Acetoacetate (R01360, EC 4.1.3.4). Catalysed by hydroxymethylglutaryl-CoA lyase: DK62_1388.
(4) Acetoacetate <=> (R)-3-Hydroxybutanoate. (R)-3-Hydroxybutanoate + NAD+ <=> Acetoacetate + NADH + H+ (R01361, EC 1.1.1.30). Catalysed by 3-hydroxybutyrate dehydrogenase: DK62_1782.
(5) From the product of step 3: Acetoacetate => Acetone. Reaction R01366. No gene is listed for this step.

[Further reactions]
- Succinate <=> Fumarate. Quinone + Succinate <=> Hydroquinone + Fumarate (R02164, EC 1.3.5.1). Catalysed by succinate dehydrogenase flavoprotein subunit: sdhA (DK62_1670); succinate dehydrogenase iron-sulfur subunit: DK62_1671; succinate dehydrogenase cytochrome b subunit: sdhC (DK62_1668); succinate dehydrogenase membrane anchor subunit: sdhD (DK62_1669).
- Pyruvate => (S)-2-Acetolactate. (S)-2-Acetolactate + CO2 <=> 2 Pyruvate (R00226, EC 2.2.1.6). Catalysed by acetolactate synthase I/II/III large subunit: DK62_2510, ilvB (DK62_48); acetolactate synthase I/III small subunit: ilvN (DK62_49).
- Butanoyl-CoA => Crotonoyl-CoA. Butanoyl-CoA + FAD <=> FADH2 + Crotonoyl-CoA (R01175, EC 1.3.8.1). Catalysed by butyryl-CoA dehydrogenase: DK62_2978.
- Crotonoyl-CoA <=> (S)-3-Hydroxybutanoyl-CoA. (S)-3-Hydroxybutanoyl-CoA <=> Crotonoyl-CoA + H2O (R03026, EC 4.2.1.150, 4.2.1.17). Catalysed by enoyl-CoA hydratase: DK62_1403, DK62_2370, DK62_3173; short-chain-enoyl-CoA hydratase: DK62_1537; 3-hydroxyacyl-CoA dehydrogenase / enoyl-CoA hydratase / 3-hydroxybutyryl-CoA epimerase: DK62_2654.
- (S)-3-Hydroxybutanoyl-CoA <=> Acetoacetyl-CoA. (S)-3-Hydroxybutanoyl-CoA + NAD+ <=> Acetoacetyl-CoA + NADH + H+ (R01975, EC 1.1.1.35). Catalysed by 3-hydroxyacyl-CoA dehydrogenase / enoyl-CoA hydratase / 3-hydroxybutyryl-CoA epimerase: DK62_2654.
- (S)-3-Hydroxybutanoyl-CoA <=> Acetoacetyl-CoA. (S)-3-Hydroxybutanoyl-CoA + NADP+ <=> Acetoacetyl-CoA + NADPH + H+ (R01976, EC 1.1.1.157). Catalysed by 3-hydroxybutyryl-CoA dehydrogenase: DK62_1612, DK62_2371, DK62_3171.
- (S)-3-Hydroxybutanoyl-CoA <=> (R)-3-Hydroxybutanoyl-CoA (R03276, EC 5.1.2.3). Catalysed by 3-hydroxyacyl-CoA dehydrogenase / enoyl-CoA hydratase / 3-hydroxybutyryl-CoA epimerase: DK62_2654.
- Succinyl-CoA <=> Succinate. Succinyl-CoA + Acetate <=> Acetyl-CoA + Succinate (R10343, EC 2.8.3.18). Catalysed by succinyl-CoA:acetate CoA-transferase: DK62_366.
